De Novo Triacylglycerol Biosynthesis TG(22:1(13Z)/14:1(9Z)/18:2(9Z,12Z)) (SMP0023499, PW024374)

Organism: Homo sapiens
Category: Metabolite Pathway / Metabolic

Description
A triglyceride (TG, triacylglycerol, TAG, or triacylglyceride) is an ester derived from glycerol and three fatty acids. Triglycerides are the main constituents of body fat in humans and other animals, as well as vegetable fat. They are also present in the blood to enable the bidirectional transference of adipose fat and blood glucose from the liver, and are a major component of human skin oils. (Wikipedia) De novo biosynthesis of triglycerides is also known as the phosphatidic acid pathway, and it is mainly associated with the liver and adipose tissue. All membrane-localized enzymes are coloured dark green in the image. First, dihydroxyacetone phosphate (or glycerone phosphate) from glycolysis is used by the cytosolic enzyme glycerol-3-phosphate dehydrogenase [NAD(+)] to synthesize sn-glycerol 3-phosphate. Second, the mitochondrial outer membrane enzyme glycerol-3-phosphate acyltransferase esterifies an acyl-group to the sn-1 position of sn-glycerol 3-phosphate to form 1-acyl-sn-glycerol 3-phosphate (lysophosphatidic acid or LPA). The next three steps are localized to the endoplasmic reticulum membrane. The enzyme 1-acyl-sn-glycerol-3-phosphate acyltransferase converts LPA into phosphatidic acid (1,2-diacyl-sn-glycerol 3-phosphate) by esterifying an acyl-group to the sn-2 position of the glycerol backbone. Next, magnesium-dependent phosphatidate phosphatase catalyzes the conversion of phosphatidic acid into diacylglycerol. Last, the enzyme diacylglycerol O-acyltransferase synthesizes triacylglycerol from diacylglycerol and a fatty acyl-CoA.

Reactions
1. NADH + Dihydroxyacetone phosphate + Hydrogen Ion => NAD + Glycerol 3-phosphate; catalyst: Glycerol-3-phosphate dehydrogenase [NAD(+)], cytoplasmic (GPD1)
2. Glycerol 3-phosphate + Erucoyl-CoA => Coenzyme A + LPA(22:1(13Z)/0:0); catalyst: Glycerol-3-phosphate acyltransferase 1, mitochondrial (GPAM)
3. LPA(22:1(13Z)/0:0) + Myristoleoyl-CoA => Coenzyme A + PA(22:1(13Z)/14:1(9Z)); catalyst: 1-acyl-sn-glycerol-3-phosphate acyltransferase alpha (AGPAT1)
4. PA(22:1(13Z)/14:1(9Z)) + Water => Phosphate + DG(22:1(13Z)/14:1(9Z)/0:0); catalyst: Phosphatidate phosphatase LPIN1 (LPIN1)
5. Linoleoyl-CoA + DG(22:1(13Z)/14:1(9Z)/0:0) => Coenzyme A + TG(22:1(13Z)/14:1(9Z)/18:2(9Z,12Z)); catalyst: Diacylglycerol O-acyltransferase 1 (DGAT1)

Linked pathways
Glycolysis via Dihydroxyacetone phosphate

Proteins
Glycerol-3-phosphate acyltransferase 1, mitochondrial (GPAM, Q9HCL2); Glycerol-3-phosphate dehydrogenase [NAD(+)], cytoplasmic (GPD1, P21695); 1-acyl-sn-glycerol-3-phosphate acyltransferase alpha (AGPAT1, Q99943); Diacylglycerol O-acyltransferase 1 (DGAT1, O75907); Phosphatidate phosphatase LPIN1 (LPIN1, Q14693)

Metabolites
Coenzyme A; DG(22:1(13Z)/14:1(9Z)/0:0); Dihydroxyacetone phosphate; Erucoyl-CoA; Glycerol 3-phosphate; Hydrogen Ion; LPA(22:1(13Z)/0:0); Linoleoyl-CoA; Myristoleoyl-CoA; NAD; NADH; PA(22:1(13Z)/14:1(9Z)); Phosphate; TG(22:1(13Z)/14:1(9Z)/18:2(9Z,12Z)); Water

References
PMID 18238778, PMID 21873652, PMID 16214399, PMID 8944226, PMID 24549054, PMID 7772607, PMID 14702039, PMID 17974005